Cardiolipin Biosynthesis CL(8:0/13:0/i-19:0/i-19:0) (SMP0228801)

Organism: Homo sapiens
Category: Metabolite Pathway / Metabolic

Description:
Cardiolipin (CL) is an important component of the inner mitochondrial membrane where it constitutes about 20% of the total lipid composition. It is essential for the optimal function of numerous enzymes that are involved in mitochondrial energy metabolism (Wikipedia). Cardiolipin biosynthesis occurs mainly in the mitochondria, but there also exists an alternative synthesis route for CDP-diacylglycerol that takes place in the endoplasmic reticulum. This second route may supplement this pathway. All membrane-localized enzymes are coloured dark green in the image. First, dihydroxyacetone phosphate (or glycerone phosphate) from glycolysis is used by the cytosolic enzyme glycerol-3-phosphate dehydrogenase [NAD(+)] to synthesize sn-glycerol 3-phosphate. Second, the mitochondrial outer membrane enzyme glycerol-3-phosphate acyltransferase esterifies an acyl-group to the sn-1 position of sn-glycerol 3-phosphate to form 1-acyl-sn-glycerol 3-phosphate (lysophosphatidic acid or LPA). Third, the enzyme 1-acyl-sn-glycerol-3-phosphate acyltransferase converts LPA into phosphatidic acid (PA or 1,2-diacyl-sn-glycerol 3-phosphate) by esterifying an acyl-group to the sn-2 position of the glycerol backbone. PA is then transferred to the inner mitochondrial membrane to continue cardiolipin synthesis. Fourth, magnesium-dependent phosphatidate cytidylyltransferase catalyzes the conversion of PA into CDP-diacylglycerol. Fifth, CDP-diacylglycerol--glycerol-3-phosphate 3-phosphatidyltransferase synthesizes phosphatidylglycerophosphate (PGP). Sixth, phosphatidylglycerophosphatase and protein-tyrosine phosphatase dephosphorylates PGP to form phosphatidylglycerol (PG). Last, cardiolipin synthase catalyzes the synthesis of cardiolipin by transferring a phosphatidyl group from a second CDP-diacylglycerol to PG. It requires a divalent metal cation cofactor.

Reactions among these elements:
1. Dihydroxyacetone phosphate + NADH => Glycerol 3-phosphate + NAD; catalyst: Glycerol-3-phosphate dehydrogenase [NAD(+)], cytoplasmic (GPD1)
2. Octanoyl-CoA + Glycerol 3-phosphate => Coenzyme A + LysoPA(8:0/0:0); catalyst: Glycerol-3-phosphate acyltransferase (GPAM)
3. LysoPA(8:0/0:0) + Tridecanoyl-CoA => Coenzyme A + PA(8:0/13:0); catalyst: 1-Acyl-sn-glycerol-3-phosphate acyltransferase epsilon

Proteins:
Glycerol-3-phosphate dehydrogenase [NAD(+)], cytoplasmic (GPD1, P21695); 1-Acyl-sn-glycerol-3-phosphate acyltransferase epsilon (AGPAT5, Q9NUQ2); Phosphatidate cytidylyltransferase 2 (CDS2, O95674); CDP-diacylglycerol--glycerol-3-phosphate 3-phosphatidyltransferase, mitochondrial (PGS1, Q32NB8); Phosphatidylglycerophosphatase and protein-tyrosine phosphatase 1 (PTPMT1, Q8WUK0); Cardiolipin synthase (CRLS1, Q9UJA2); Glycerol-3-phosphate acyltransferase

Genes in the diagram:
GPAM

Metabolites:
CDP-DG(i-19:0/i-19:0); Coenzyme A; Cytidine monophosphate; Cytidine triphosphate; Dihydroxyacetone phosphate; Glycerol 3-phosphate; Hydrogen Ion; LysoPA(8:0/0:0); NAD; NADH; Octanoyl-CoA; PA(8:0/13:0); PG(16:0/16:0); Phosphate; Pyrophosphate; Tridecanoyl-CoA; Water

References:
PMID 16678169, PMID 21173190, PMID 22409430, PMID 16460752, PMID 24549054, PMID 7772607, PMID 14702039, PMID 17974005